A KEGG organism pathway
Organism: Arthrobacter sp. ZXY-2 (Prokaryotes > Bacteria > Actinomycetota > Arthrobacter)
Genes are placed on KEGG's reference pathway by orthology. The organism may not use every step.

[Reaction sequence 1]
Step 1: D-Glucuronate <=> D-Fructuronate (R01482, EC 5.3.1.12). Catalysed by glucuronate isomerase: uxaC (ARZXY2_3402).
Step 2: D-Fructuronate <=> D-Mannonate. D-Mannonate + NAD+ <=> D-Fructuronate + NADH + H+ (R02454, EC 1.1.1.57). Catalysed by fructuronate reductase: uxuB (ARZXY2_3401).
Step 3: D-Mannonate <=> 2-Dehydro-3-deoxy-D-gluconate. D-Mannonate <=> 2-Dehydro-3-deoxy-D-gluconate + H2O (R05606, EC 4.2.1.8). Catalysed by mannonate dehydratase: rspA (ARZXY2_3399).
Step 4: 2-Dehydro-3-deoxy-D-gluconate <=> 2-Dehydro-3-deoxy-6-phospho-D-gluconate. ATP + 2-Dehydro-3-deoxy-D-gluconate <=> ADP + 2-Dehydro-3-deoxy-6-phospho-D-gluconate (R01541, EC 2.7.1.45). Catalysed by 2-dehydro-3-deoxygluconokinase: kdgK (ARZXY2_4027).
Step 5: 2-Dehydro-3-deoxy-6-phospho-D-gluconate <=> Pyruvate + D-Glyceraldehyde 3-phosphate. 2-Dehydro-3-deoxy-6-phospho-D-gluconate <=> D-Glyceraldehyde 3-phosphate + Pyruvate (R05605, EC 4.1.2.14). Catalysed by 2-dehydro-3-deoxyphosphogluconate aldolase / (4S)-4-hydroxy-2-oxoglutarate aldolase: eda (ARZXY2_165), eda (ARZXY2_3992), ARZXY2_4028.

[Further reactions]
- UDP-glucose <=> UDP-glucuronate. UDP-glucose + H2O + 2 NAD+ <=> UDP-glucuronate + 2 NADH + 2 H+ (R00286, EC 1.1.1.22). Catalysed by UDPglucose 6-dehydrogenase: ugd (ARZXY2_518).
- Xylitol <=> D-Xylulose. Xylitol + NAD+ <=> D-Xylulose + NADH + H+ (R01896, EC 1.1.1.14). Catalysed by L-iditol 2-dehydrogenase: ARZXY2_162, gatD (ARZXY2_163).
- D-Xylulose <=> D-Xylulose 5-phosphate. ATP + D-Xylulose <=> ADP + D-Xylulose 5-phosphate (R01639, EC 2.7.1.17). Catalysed by xylulokinase: xylB (ARZXY2_50).
- D-Glucose 1-phosphate => UDP-glucose. UTP + D-Glucose 1-phosphate <=> Diphosphate + UDP-glucose (R00289, EC 2.7.7.9). Catalysed by UTP--glucose-1-phosphate uridylyltransferase: galF (ARZXY2_511), galF (ARZXY2_824).
- D-Galacturonate <=> D-Tagaturonate (R01983, EC 5.3.1.12). Catalysed by glucuronate isomerase: uxaC.
- L-Xylulose <=> L-Xylulose 1-phosphate. ATP + L-Xylulose <=> ADP + L-Xylulose 1-phosphate (R01902, EC 2.7.1.5). Catalysed by rhamnulokinase: rhaB (ARZXY2_40).
- L-Xylulose <=> L-Lyxose (R01906, EC 5.3.1.-). Catalysed by L-rhamnose isomerase / sugar isomerase: rhaA (ARZXY2_42).
- 2,5-Dioxopentanoate => 2-Oxoglutarate. 2,5-Dioxopentanoate + NAD+ + H2O <=> 2-Oxoglutarate + NADH + H+ (R11768, EC 1.2.1.-). Catalysed by alpha-ketoglutaric semialdehyde dehydrogenase: ARZXY2_2922.
- D-Xylose <=> D-Xylulose (R01432, EC 5.3.1.5). Catalysed by xylose isomerase: xylA (ARZXY2_51).
- Xylitol => D-Xylose. Xylitol + Oxygen <=> D-Xylose + Hydrogen peroxide (R07152, EC 1.1.3.41). Catalysed by alditol oxidase: ARZXY2_3844.
- D-Ribulose 5-phosphate <=> D-Xylulose 5-phosphate (R01529, EC 5.1.3.1). Catalysed by ribulose-phosphate 3-epimerase: rpe (ARZXY2_2166).
- D-Ribulose <=> D-Ribulose 5-phosphate. ATP + D-Ribulose <=> ADP + D-Ribulose 5-phosphate (R01526, EC 2.7.1.16). Catalysed by L-ribulokinase: araB (ARZXY2_48).
- L-Arabinose <=> L-Ribulose (R01761, EC 5.3.1.4). Catalysed by L-arabinose isomerase: araA (ARZXY2_46).
- L-Ribulose <=> L-Ribulose 5-phosphate. ATP + L-Ribulose <=> ADP + L-Ribulose 5-phosphate (R02439, EC 2.7.1.16). Catalysed by L-ribulokinase: araB.
- L-Ribulose 5-phosphate <=> D-Xylulose 5-phosphate (R05850, EC 5.1.3.4). Catalysed by L-ribulose-5-phosphate 4-epimerase: araD (ARZXY2_47).
- Ribitol <=> D-Ribulose. Ribitol + NAD+ <=> D-Ribulose + NADH + H+ (R01895, EC 1.1.1.56). Catalysed by ribitol 2-dehydrogenase: rbtD (ARZXY2_4776).

The pathway described above: Pentose and glucuronate interconversions - Arthrobacter sp. ZXY-2
KEGG pathway arx00040
Class: Metabolism > Carbohydrate metabolism

[Modules complete in this genome]
- Glucuronate degradation, glucuronate => pyruvate + glyceraldehyde-3P (M00061)
